One subsystem of output_orthofinder_from_LF82 (PaulineGHG/aucomana), a genome-scale metabolic model of an organism or community that the file does not name: 7 reactions and 6 genes.

- formate + CTP + H+ → dCTP + CO2 + H2O in the cytosol. Anaerobic ribonucleoside-triphosphate reductase, encoded by UTI89_C4842.
- H+ + dCTP + H2O → ammonium + dUTP in the cytosol. Deoxycytidine triphosphate deaminase, encoded by UTI89_C2341.
- dUTP + H2O → H+ + dUMP + diphosphate in the cytosol. Deoxyuridine 5'-triphosphate nucleotidohydrolase, encoded by UTI89_C4184.
- a 5,10-methylenetetrahydrofolate + dUMP → dTMP + a 7,8-dihydrofolate in the cytosol. Thymidylate synthase, encoded by UTI89_C3229.
- ATP + dTMP → ADP + dTDP in the cytosol. Thymidylate kinase, encoded by UTI89_C1225.
- dTDP + ATP → dTTP + ADP in the cytosol. Nucleoside diphosphate kinase, encoded by UTI89_C2840.
- formate + UTP + H+ → dUTP + CO2 + H2O in the cytosol. Anaerobic ribonucleoside-triphosphate reductase, encoded by UTI89_C4842.

Genes: UTI89_C2341, UTI89_C2840, UTI89_C1225, UTI89_C4184, UTI89_C4842, UTI89_C3229

Subsystem: pyrimidine deoxyribonucleotides de novo biosynthesis II